Organism: Rattus norvegicus
Category: Metabolite Pathway / Metabolic

Summary
A triglyceride (TG, triacylglycerol, TAG, or triacylglyceride) is an ester derived from glycerol and three fatty acids. Triglycerides are the main constituents of body fat in humans and other animals, as well as vegetable fat. They are also present in the blood to enable the bidirectional transference of adipose fat and blood glucose from the liver, and are a major component of human skin oils (Wikipedia). De novo biosynthesis of triglycerides is also known as the phosphatidic acid pathway, and it is mainly associated with the liver and adipose tissue. All membrane-localized enzymes are coloured dark green in the image. First, dihydroxyacetone phosphate (or glycerone phosphate) from glycolysis is used by the cytosolic enzyme glycerol-3-phosphate dehydrogenase [NAD(+)] to synthesize sn-glycerol 3-phosphate. Second, the mitochondrial outer membrane enzyme glycerol-3-phosphate acyltransferase esterifies an acyl-group to the sn-1 position of sn-glycerol 3-phosphate to form 1-acyl-sn-glycerol 3-phosphate (lysophosphatidic acid or LPA). The next three steps are localized to the endoplasmic reticulum membrane. The enzyme 1-acyl-sn-glycerol-3-phosphate acyltransferase converts LPA into phosphatidic acid (1,2-diacyl-sn-glycerol 3-phosphate) by esterifying an acyl-group to the sn-2 position of the glycerol backbone. Next, magnesium-dependent phosphatidate phosphatase catalyzes the conversion of phosphatidic acid into diacylglycerol. Last, the enzyme diacylglycerol O-acyltransferase synthesizes triacylglycerol from diacylglycerol and a fatty acyl-CoA.

Reactions
1. NADH + Dihydroxyacetone phosphate + Hydrogen Ion => NAD + Glycerol 3-phosphate; catalysed by Glycerol-3-phosphate dehydrogenase [NAD(+)], cytoplasmic (Gpd1l)
2. Eicosanoyl-CoA + Glycerol 3-phosphate => Coenzyme A + LPA(20:0/0:0); catalysed by Glycerol-3-phosphate acyltransferase 2, mitochondrial (Gpat2)
3. Transport: LPA(20:0/0:0) [Mitochondrial Outer Membrane] => LPA(20:0/0:0) [Endoplasmic Reticulum Membrane]
4. LPA(20:0/0:0) + Isooctadecanoyl-CoA => Coenzyme A + PA(20:0/i-18:0); catalysed by 1-acylglycerol-3-phosphate O-acyltransferase 1
5. PA(20:0/i-18:0) + Water => Phosphate + DG(20:0/i-18:0/0:0); catalysed by Lipin 2
6. Isoheneicosanoyl-CoA + DG(20:0/i-18:0/0:0) => Coenzyme A + TG(20:0/i-18:0/i-21:0); catalysed by Diacylglycerol O-acyltransferase (Dgat1)

Linked pathways
Glycolysis via Dihydroxyacetone phosphate

Proteins
Glycerol-3-phosphate dehydrogenase [NAD(+)] (Gpd1l, D3ZAP9); Glycerol-3-phosphate acyltransferase 2, mitochondrial (Gpat2, D3ZI76); 1-acylglycerol-3-phosphate O-acyltransferase 1; Lipin 2; Diacylglycerol O-acyltransferase 1 (Dgat1, Q9ERM3)

Metabolites
Coenzyme A; DG(20:0/i-18:0/0:0); Dihydroxyacetone phosphate; Eicosanoyl-CoA; Glycerol 3-phosphate; Hydrogen Ion; Isoheneicosanoyl-CoA; Isooctadecanoyl-CoA; LPA(20:0/0:0); NAD; NADH; PA(20:0/i-18:0); Phosphate; TG(20:0/i-18:0/i-21:0); Water

References
PMID 15057822, PMID 22673903

Pathway: De Novo Triacylglycerol Biosynthesis TG(20:0/i-18:0/i-21:0) (SMP0105712, PW106753)